One subsystem of Model Exported from COBRA Toolbox (hongzhonglu/yeast_GEM_multi_omics_analysis), a genome-scale metabolic model of Saccharomyces cerevisiae S288C: 188 reactions (part 1 of 2).

- inositol-P-ceramide B' (C24) → 0.910264 inositol-P-ceramide backbone + 0.284483 C18:0 chain + 0.368644 C24:0 chain in the cytoplasm. inositol-P-ceramide B' (C24) [Golgi] SLIME rxn, no gene assigned. pseudo-reaction part of the SLIMEr formalism (PR #112); units in mg/gDWh
- 0.00808584 C16:0 chain + 0.0237302 C16:1 chain + 0.00226632 C18:0 chain + 0.00870664 C18:1 chain → lipid chain in the cytoplasm. lipid chain pseudoreaction, no gene assigned. pseudo-reaction part of the SLIMEr formalism (PR #112); units in mg/gDWh
- inositol-P-ceramide B' (C26) → 0.938317 inositol-P-ceramide backbone + 0.284483 C18:0 chain + 0.396698 C26:0 chain in the cytoplasm. inositol-P-ceramide B' (C26) [Golgi] SLIME rxn, no gene assigned. pseudo-reaction part of the SLIMEr formalism (PR #112); units in mg/gDWh
- inositol-P-ceramide C (C24) → 0.926263 inositol-P-ceramide backbone + 0.284483 C18:0 chain + 0.368644 C24:0 chain in the cytoplasm. inositol-P-ceramide C (C24) [Golgi] SLIME rxn, no gene assigned. pseudo-reaction part of the SLIMEr formalism (PR #112); units in mg/gDWh
- inositol-P-ceramide C (C26) → 0.954317 inositol-P-ceramide backbone + 0.284483 C18:0 chain + 0.396698 C26:0 chain in the cytoplasm. inositol-P-ceramide C (C26) [Golgi] SLIME rxn, no gene assigned. pseudo-reaction part of the SLIMEr formalism (PR #112); units in mg/gDWh
- inositol-P-ceramide A (C24) → 0.894264 inositol-P-ceramide backbone + 0.284483 C18:0 chain + 0.368644 C24:0 chain in the cytoplasm. inositol-P-ceramide A (C24) [Golgi] SLIME rxn, no gene assigned. pseudo-reaction part of the SLIMEr formalism (PR #112); units in mg/gDWh
- inositol-P-ceramide A (C26) → 0.922318 inositol-P-ceramide backbone + 0.284483 C18:0 chain + 0.396698 C26:0 chain in the cytoplasm. inositol-P-ceramide A (C26) [Golgi] SLIME rxn, no gene assigned. pseudo-reaction part of the SLIMEr formalism (PR #112); units in mg/gDWh
- inositol-P-ceramide B (C24) → 0.910264 inositol-P-ceramide backbone + 0.284483 C18:0 chain + 0.368644 C24:0 chain in the cytoplasm. inositol-P-ceramide B (C24) [Golgi] SLIME rxn, no gene assigned. pseudo-reaction part of the SLIMEr formalism (PR #112); units in mg/gDWh
- inositol-P-ceramide B (C26) → 0.938317 inositol-P-ceramide backbone + 0.284483 C18:0 chain + 0.396698 C26:0 chain in the cytoplasm. inositol-P-ceramide B (C26) [Golgi] SLIME rxn, no gene assigned. pseudo-reaction part of the SLIMEr formalism (PR #112); units in mg/gDWh
- inositol-P-ceramide D (C24) → 0.942262 inositol-P-ceramide backbone + 0.284483 C18:0 chain + 0.368644 C24:0 chain in the cytoplasm. inositol-P-ceramide D (C24) [Golgi] SLIME rxn, no gene assigned. pseudo-reaction part of the SLIMEr formalism (PR #112); units in mg/gDWh
- inositol-P-ceramide D (C26) → 0.970316 inositol-P-ceramide backbone + 0.284483 C18:0 chain + 0.396698 C26:0 chain in the cytoplasm. inositol-P-ceramide D (C26) [Golgi] SLIME rxn, no gene assigned. pseudo-reaction part of the SLIMEr formalism (PR #112); units in mg/gDWh
- inositol phosphomannosylinositol phosphoceramide A (C24) → 1.29853 inositol phosphomannosylinositol phosphoceramide backbone + 0.284483 C18:0 chain + 0.368644 C24:0 chain in the cytoplasm. inositol phosphomannosylinositol phosphoceramide A (C24) [Golgi] SLIME rxn, no gene assigned. pseudo-reaction part of the SLIMEr formalism (PR #112); units in mg/gDWh
- inositol phosphomannosylinositol phosphoceramide A (C26) → 1.32658 inositol phosphomannosylinositol phosphoceramide backbone + 0.284483 C18:0 chain + 0.396698 C26:0 chain in the cytoplasm. inositol phosphomannosylinositol phosphoceramide A (C26) [Golgi] SLIME rxn, no gene assigned. pseudo-reaction part of the SLIMEr formalism (PR #112); units in mg/gDWh
- inositol phosphomannosylinositol phosphoceramide B' (C24) → 1.31453 inositol phosphomannosylinositol phosphoceramide backbone + 0.284483 C18:0 chain + 0.368644 C24:0 chain in the cytoplasm. inositol phosphomannosylinositol phosphoceramide B' (C24) [Golgi] SLIME rxn, no gene assigned. pseudo-reaction part of the SLIMEr formalism (PR #112); units in mg/gDWh
- inositol phosphomannosylinositol phosphoceramide B' (C26) → 1.34258 inositol phosphomannosylinositol phosphoceramide backbone + 0.284483 C18:0 chain + 0.396698 C26:0 chain in the cytoplasm. inositol phosphomannosylinositol phosphoceramide B' (C26) [Golgi] SLIME rxn, no gene assigned. pseudo-reaction part of the SLIMEr formalism (PR #112); units in mg/gDWh
- inositol phosphomannosylinositol phosphoceramide B (C24) → 1.31453 inositol phosphomannosylinositol phosphoceramide backbone + 0.284483 C18:0 chain + 0.368644 C24:0 chain in the cytoplasm. inositol phosphomannosylinositol phosphoceramide B (C24) [Golgi] SLIME rxn, no gene assigned. pseudo-reaction part of the SLIMEr formalism (PR #112); units in mg/gDWh
- inositol phosphomannosylinositol phosphoceramide B (C26) → 1.34258 inositol phosphomannosylinositol phosphoceramide backbone + 0.284483 C18:0 chain + 0.396698 C26:0 chain in the cytoplasm. inositol phosphomannosylinositol phosphoceramide B (C26) [Golgi] SLIME rxn, no gene assigned. pseudo-reaction part of the SLIMEr formalism (PR #112); units in mg/gDWh
- inositol phosphomannosylinositol phosphoceramide C (C24) → 1.33053 inositol phosphomannosylinositol phosphoceramide backbone + 0.284483 C18:0 chain + 0.368644 C24:0 chain in the cytoplasm. inositol phosphomannosylinositol phosphoceramide C (C24) [Golgi] SLIME rxn, no gene assigned. pseudo-reaction part of the SLIMEr formalism (PR #112); units in mg/gDWh
- inositol phosphomannosylinositol phosphoceramide C (C26) → 1.35858 inositol phosphomannosylinositol phosphoceramide backbone + 0.284483 C18:0 chain + 0.396698 C26:0 chain in the cytoplasm. inositol phosphomannosylinositol phosphoceramide C (C26) [Golgi] SLIME rxn, no gene assigned. pseudo-reaction part of the SLIMEr formalism (PR #112); units in mg/gDWh
- inositol phosphomannosylinositol phosphoceramide D (C24) → 1.34653 inositol phosphomannosylinositol phosphoceramide backbone + 0.284483 C18:0 chain + 0.368644 C24:0 chain in the cytoplasm. inositol phosphomannosylinositol phosphoceramide D (C24) [Golgi] SLIME rxn, no gene assigned. pseudo-reaction part of the SLIMEr formalism (PR #112); units in mg/gDWh
- inositol phosphomannosylinositol phosphoceramide D (C26) → 1.37458 inositol phosphomannosylinositol phosphoceramide backbone + 0.284483 C18:0 chain + 0.396698 C26:0 chain in the cytoplasm. inositol phosphomannosylinositol phosphoceramide D (C26) [Golgi] SLIME rxn, no gene assigned. pseudo-reaction part of the SLIMEr formalism (PR #112); units in mg/gDWh
- mannosylinositol phosphorylceramide B' (C24) → 1.07241 mannosylinositol phosphorylceramide backbone + 0.284483 C18:0 chain + 0.368644 C24:0 chain in the cytoplasm. mannosylinositol phosphorylceramide B' (C24) [Golgi] SLIME rxn, no gene assigned. pseudo-reaction part of the SLIMEr formalism (PR #112); units in mg/gDWh
- mannosylinositol phosphorylceramide B' (C26) → 1.10046 mannosylinositol phosphorylceramide backbone + 0.284483 C18:0 chain + 0.396698 C26:0 chain in the cytoplasm. mannosylinositol phosphorylceramide B' (C26) [Golgi] SLIME rxn, no gene assigned. pseudo-reaction part of the SLIMEr formalism (PR #112); units in mg/gDWh
- mannosylinositol phosphorylceramide C (C24) → 1.08841 mannosylinositol phosphorylceramide backbone + 0.284483 C18:0 chain + 0.368644 C24:0 chain in the cytoplasm. mannosylinositol phosphorylceramide C (C24) [Golgi] SLIME rxn, no gene assigned. pseudo-reaction part of the SLIMEr formalism (PR #112); units in mg/gDWh
- mannosylinositol phosphorylceramide C (C26) → 1.11646 mannosylinositol phosphorylceramide backbone + 0.284483 C18:0 chain + 0.396698 C26:0 chain in the cytoplasm. mannosylinositol phosphorylceramide C (C26) [Golgi] SLIME rxn, no gene assigned. pseudo-reaction part of the SLIMEr formalism (PR #112); units in mg/gDWh
- mannosylinositol phosphorylceramide A (C24) → 1.05641 mannosylinositol phosphorylceramide backbone + 0.284483 C18:0 chain + 0.368644 C24:0 chain in the cytoplasm. mannosylinositol phosphorylceramide A (C24) [Golgi] SLIME rxn, no gene assigned. pseudo-reaction part of the SLIMEr formalism (PR #112); units in mg/gDWh
- mannosylinositol phosphorylceramide A (C26) → 1.08446 mannosylinositol phosphorylceramide backbone + 0.284483 C18:0 chain + 0.396698 C26:0 chain in the cytoplasm. mannosylinositol phosphorylceramide A (C26) [Golgi] SLIME rxn, no gene assigned. pseudo-reaction part of the SLIMEr formalism (PR #112); units in mg/gDWh
- mannosylinositol phosphorylceramide B (C24) → 1.07241 mannosylinositol phosphorylceramide backbone + 0.284483 C18:0 chain + 0.368644 C24:0 chain in the cytoplasm. mannosylinositol phosphorylceramide B (C24) [Golgi] SLIME rxn, no gene assigned. pseudo-reaction part of the SLIMEr formalism (PR #112); units in mg/gDWh
- mannosylinositol phosphorylceramide B (C26) → 1.10046 mannosylinositol phosphorylceramide backbone + 0.284483 C18:0 chain + 0.396698 C26:0 chain in the cytoplasm. mannosylinositol phosphorylceramide B (C26) [Golgi] SLIME rxn, no gene assigned. pseudo-reaction part of the SLIMEr formalism (PR #112); units in mg/gDWh
- mannosylinositol phosphorylceramide D (C24) → 1.1044 mannosylinositol phosphorylceramide backbone + 0.284483 C18:0 chain + 0.368644 C24:0 chain in the cytoplasm. mannosylinositol phosphorylceramide D (C24) [Golgi] SLIME rxn, no gene assigned. pseudo-reaction part of the SLIMEr formalism (PR #112); units in mg/gDWh
- mannosylinositol phosphorylceramide D (C26) → 1.13246 mannosylinositol phosphorylceramide backbone + 0.284483 C18:0 chain + 0.396698 C26:0 chain in the cytoplasm. mannosylinositol phosphorylceramide D (C26) [Golgi] SLIME rxn, no gene assigned. pseudo-reaction part of the SLIMEr formalism (PR #112); units in mg/gDWh
- 1-phosphatidyl-1D-myo-inositol (1-16:0, 2-16:1) → 0.809028 1-phosphatidyl-1D-myo-inositol backbone + 0.256429 C16:0 chain + 0.254413 C16:1 chain in the cytoplasm. 1-phosphatidyl-1D-myo-inositol (1-16:0, 2-16:1) [cytoplasm] SLIME rxn, no gene assigned. pseudo-reaction part of the SLIMEr formalism (PR #112); units in mg/gDWh
- 0.0069103 1-phosphatidyl-1D-myo-inositol backbone + 0.0265829 ergosterol + 0.0068058 ergosterol ester backbone + 0.0014801 fatty acid backbone + 0.0059508 phosphatidyl-L-serine backbone + 0.025783 phosphatidylcholine backbone + 0.0069293 phosphatidylethanolamine backbone + 0.0068571 triglyceride backbone → lipid backbone in the cytoplasm. lipid backbone pseudoreaction, no gene assigned. pseudo-reaction part of the SLIMEr formalism (PR #112); units in mg/gDWh
- 1-phosphatidyl-1D-myo-inositol (1-16:1, 2-16:1) → 0.807012 1-phosphatidyl-1D-myo-inositol backbone + 0.508826 C16:1 chain in the cytoplasm. 1-phosphatidyl-1D-myo-inositol (1-16:1, 2-16:1) [cytoplasm] SLIME rxn, no gene assigned. pseudo-reaction part of the SLIMEr formalism (PR #112); units in mg/gDWh
- 1-phosphatidyl-1D-myo-inositol (1-18:0, 2-16:1) → 0.837082 1-phosphatidyl-1D-myo-inositol backbone + 0.254413 C16:1 chain + 0.284483 C18:0 chain in the cytoplasm. 1-phosphatidyl-1D-myo-inositol (1-18:0, 2-16:1) [cytoplasm] SLIME rxn, no gene assigned. pseudo-reaction part of the SLIMEr formalism (PR #112); units in mg/gDWh
- 1-phosphatidyl-1D-myo-inositol (1-18:1, 2-16:1) → 0.835066 1-phosphatidyl-1D-myo-inositol backbone + 0.254413 C16:1 chain + 0.282467 C18:1 chain in the cytoplasm. 1-phosphatidyl-1D-myo-inositol (1-18:1, 2-16:1) [cytoplasm] SLIME rxn, no gene assigned. pseudo-reaction part of the SLIMEr formalism (PR #112); units in mg/gDWh
- 1-phosphatidyl-1D-myo-inositol (1-16:0, 2-18:1) → 0.837082 1-phosphatidyl-1D-myo-inositol backbone + 0.256429 C16:0 chain + 0.282467 C18:1 chain in the cytoplasm. 1-phosphatidyl-1D-myo-inositol (1-16:0, 2-18:1) [cytoplasm] SLIME rxn, no gene assigned. pseudo-reaction part of the SLIMEr formalism (PR #112); units in mg/gDWh
- 1-phosphatidyl-1D-myo-inositol (1-16:1, 2-18:1) → 0.835066 1-phosphatidyl-1D-myo-inositol backbone + 0.254413 C16:1 chain + 0.282467 C18:1 chain in the cytoplasm. 1-phosphatidyl-1D-myo-inositol (1-16:1, 2-18:1) [cytoplasm] SLIME rxn, no gene assigned. pseudo-reaction part of the SLIMEr formalism (PR #112); units in mg/gDWh
- 1-phosphatidyl-1D-myo-inositol (1-18:0, 2-18:1) → 0.865136 1-phosphatidyl-1D-myo-inositol backbone + 0.284483 C18:0 chain + 0.282467 C18:1 chain in the cytoplasm. 1-phosphatidyl-1D-myo-inositol (1-18:0, 2-18:1) [cytoplasm] SLIME rxn, no gene assigned. pseudo-reaction part of the SLIMEr formalism (PR #112); units in mg/gDWh
- 1-phosphatidyl-1D-myo-inositol (1-18:1, 2-18:1) → 0.86312 1-phosphatidyl-1D-myo-inositol backbone + 0.564934 C18:1 chain in the cytoplasm. 1-phosphatidyl-1D-myo-inositol (1-18:1, 2-18:1) [cytoplasm] SLIME rxn, no gene assigned. pseudo-reaction part of the SLIMEr formalism (PR #112); units in mg/gDWh
- ergosteryl palmitoleate → 0.633054 ergosterol ester backbone + 0.254413 C16:1 chain in the cytoplasm. ergosteryl palmitoleate [endoplasmic reticulum membrane] SLIME rxn, no gene assigned. pseudo-reaction part of the SLIMEr formalism (PR #112); units in mg/gDWh
- ergosteryl oleate → 0.661108 ergosterol ester backbone + 0.282467 C18:1 chain in the cytoplasm. ergosteryl oleate [endoplasmic reticulum membrane] SLIME rxn, no gene assigned. pseudo-reaction part of the SLIMEr formalism (PR #112); units in mg/gDWh
- palmitate → 0.255421 fatty acid backbone + 0.256429 C16:0 chain in the cytoplasm. palmitate [cytoplasm] SLIME rxn, no gene assigned. pseudo-reaction part of the SLIMEr formalism (PR #112); units in mg/gDWh
- palmitoleate → 0.253405 fatty acid backbone + 0.254413 C16:1 chain in the cytoplasm. palmitoleate [cytoplasm] SLIME rxn, no gene assigned. pseudo-reaction part of the SLIMEr formalism (PR #112); units in mg/gDWh
- stearate → 0.283475 fatty acid backbone + 0.284483 C18:0 chain in the cytoplasm. stearate [cytoplasm] SLIME rxn, no gene assigned. pseudo-reaction part of the SLIMEr formalism (PR #112); units in mg/gDWh
- oleate → 0.281459 fatty acid backbone + 0.282467 C18:1 chain in the cytoplasm. oleate [cytoplasm] SLIME rxn, no gene assigned. pseudo-reaction part of the SLIMEr formalism (PR #112); units in mg/gDWh
- phosphatidyl-L-serine (1-16:0, 2-16:1) → 0.733964 phosphatidyl-L-serine backbone + 0.256429 C16:0 chain + 0.254413 C16:1 chain in the cytoplasm. phosphatidyl-L-serine (1-16:0, 2-16:1) [endoplasmic reticulum membrane] SLIME rxn, no gene assigned. pseudo-reaction part of the SLIMEr formalism (PR #112); units in mg/gDWh
- phosphatidyl-L-serine (1-16:1, 2-16:1) → 0.731948 phosphatidyl-L-serine backbone + 0.508826 C16:1 chain in the cytoplasm. phosphatidyl-L-serine (1-16:1, 2-16:1) [endoplasmic reticulum membrane] SLIME rxn, no gene assigned. pseudo-reaction part of the SLIMEr formalism (PR #112); units in mg/gDWh
- phosphatidyl-L-serine (1-18:0, 2-16:1) → 0.762018 phosphatidyl-L-serine backbone + 0.254413 C16:1 chain + 0.284483 C18:0 chain in the cytoplasm. phosphatidyl-L-serine (1-18:0, 2-16:1) [endoplasmic reticulum membrane] SLIME rxn, no gene assigned. pseudo-reaction part of the SLIMEr formalism (PR #112); units in mg/gDWh
- phosphatidyl-L-serine (1-18:1, 2-16:1) → 0.760002 phosphatidyl-L-serine backbone + 0.254413 C16:1 chain + 0.282467 C18:1 chain in the cytoplasm. phosphatidyl-L-serine (1-18:1, 2-16:1) [endoplasmic reticulum membrane] SLIME rxn, no gene assigned. pseudo-reaction part of the SLIMEr formalism (PR #112); units in mg/gDWh
- phosphatidyl-L-serine (1-16:0, 2-18:1) → 0.762018 phosphatidyl-L-serine backbone + 0.256429 C16:0 chain + 0.282467 C18:1 chain in the cytoplasm. phosphatidyl-L-serine (1-16:0, 2-18:1) [endoplasmic reticulum membrane] SLIME rxn, no gene assigned. pseudo-reaction part of the SLIMEr formalism (PR #112); units in mg/gDWh
- phosphatidyl-L-serine (1-16:1, 2-18:1) → 0.760002 phosphatidyl-L-serine backbone + 0.254413 C16:1 chain + 0.282467 C18:1 chain in the cytoplasm. phosphatidyl-L-serine (1-16:1, 2-18:1) [endoplasmic reticulum membrane] SLIME rxn, no gene assigned. pseudo-reaction part of the SLIMEr formalism (PR #112); units in mg/gDWh
- phosphatidyl-L-serine (1-18:0, 2-18:1) → 0.790072 phosphatidyl-L-serine backbone + 0.284483 C18:0 chain + 0.282467 C18:1 chain in the cytoplasm. phosphatidyl-L-serine (1-18:0, 2-18:1) [endoplasmic reticulum membrane] SLIME rxn, no gene assigned. pseudo-reaction part of the SLIMEr formalism (PR #112); units in mg/gDWh
- phosphatidyl-L-serine (1-18:1, 2-18:1) → 0.788056 phosphatidyl-L-serine backbone + 0.564934 C18:1 chain in the cytoplasm. phosphatidyl-L-serine (1-18:1, 2-18:1) [endoplasmic reticulum membrane] SLIME rxn, no gene assigned. pseudo-reaction part of the SLIMEr formalism (PR #112); units in mg/gDWh
- phosphatidylcholine (1-16:0, 2-16:1) → 0.732035 phosphatidylcholine backbone + 0.256429 C16:0 chain + 0.254413 C16:1 chain in the cytoplasm. phosphatidylcholine (1-16:0, 2-16:1) [endoplasmic reticulum membrane] SLIME rxn, no gene assigned. pseudo-reaction part of the SLIMEr formalism (PR #112); units in mg/gDWh
- phosphatidylcholine (1-16:1, 2-16:1) → 0.730019 phosphatidylcholine backbone + 0.508826 C16:1 chain in the cytoplasm. phosphatidylcholine (1-16:1, 2-16:1) [endoplasmic reticulum membrane] SLIME rxn, no gene assigned. pseudo-reaction part of the SLIMEr formalism (PR #112); units in mg/gDWh
- phosphatidylcholine (1-18:0, 2-16:1) → 0.744089 phosphatidylcholine backbone + 0.254413 C16:1 chain + 0.284483 C18:0 chain in the cytoplasm. phosphatidylcholine (1-18:0, 2-16:1) [endoplasmic reticulum membrane] SLIME rxn, no gene assigned. pseudo-reaction part of the SLIMEr formalism (PR #112); units in mg/gDWh
- phosphatidylcholine (1-18:1, 2-16:1) → 0.742074 phosphatidylcholine backbone + 0.254413 C16:1 chain + 0.282467 C18:1 chain in the cytoplasm. phosphatidylcholine (1-18:1, 2-16:1) [endoplasmic reticulum membrane] SLIME rxn, no gene assigned. pseudo-reaction part of the SLIMEr formalism (PR #112); units in mg/gDWh
- phosphatidylcholine (1-16:0, 2-18:1) → 0.760089 phosphatidylcholine backbone + 0.256429 C16:0 chain + 0.282467 C18:1 chain in the cytoplasm. phosphatidylcholine (1-16:0, 2-18:1) [endoplasmic reticulum membrane] SLIME rxn, no gene assigned. pseudo-reaction part of the SLIMEr formalism (PR #112); units in mg/gDWh
- phosphatidylcholine (1-16:1, 2-18:1) → 0.758073 phosphatidylcholine backbone + 0.254413 C16:1 chain + 0.282467 C18:1 chain in the cytoplasm. phosphatidylcholine (1-16:1, 2-18:1) [endoplasmic reticulum membrane] SLIME rxn, no gene assigned. pseudo-reaction part of the SLIMEr formalism (PR #112); units in mg/gDWh
- phosphatidylcholine (1-18:0, 2-18:1) → 0.772143 phosphatidylcholine backbone + 0.284483 C18:0 chain + 0.282467 C18:1 chain in the cytoplasm. phosphatidylcholine (1-18:0, 2-18:1) [endoplasmic reticulum membrane] SLIME rxn, no gene assigned. pseudo-reaction part of the SLIMEr formalism (PR #112); units in mg/gDWh
- phosphatidylcholine (1-18:1, 2-18:1) → 0.770127 phosphatidylcholine backbone + 0.564934 C18:1 chain in the cytoplasm. phosphatidylcholine (1-18:1, 2-18:1) [endoplasmic reticulum membrane] SLIME rxn, no gene assigned. pseudo-reaction part of the SLIMEr formalism (PR #112); units in mg/gDWh
- phosphatidylethanolamine (1-16:0, 2-16:1) → 0.689954 phosphatidylethanolamine backbone + 0.256429 C16:0 chain + 0.254413 C16:1 chain in the cytoplasm. phosphatidylethanolamine (1-16:0, 2-16:1) [endoplasmic reticulum membrane] SLIME rxn, no gene assigned. pseudo-reaction part of the SLIMEr formalism (PR #112); units in mg/gDWh
- phosphatidylethanolamine (1-16:1, 2-16:1) → 0.687939 phosphatidylethanolamine backbone + 0.508826 C16:1 chain in the cytoplasm. phosphatidylethanolamine (1-16:1, 2-16:1) [endoplasmic reticulum membrane] SLIME rxn, no gene assigned. pseudo-reaction part of the SLIMEr formalism (PR #112); units in mg/gDWh
- phosphatidylethanolamine (1-18:0, 2-16:1) → 0.718008 phosphatidylethanolamine backbone + 0.254413 C16:1 chain + 0.284483 C18:0 chain in the cytoplasm. phosphatidylethanolamine (1-18:0, 2-16:1) [endoplasmic reticulum membrane] SLIME rxn, no gene assigned. pseudo-reaction part of the SLIMEr formalism (PR #112); units in mg/gDWh
- phosphatidylethanolamine (1-18:1, 2-16:1) → 0.715992 phosphatidylethanolamine backbone + 0.254413 C16:1 chain + 0.282467 C18:1 chain in the cytoplasm. phosphatidylethanolamine (1-18:1, 2-16:1) [endoplasmic reticulum membrane] SLIME rxn, no gene assigned. pseudo-reaction part of the SLIMEr formalism (PR #112); units in mg/gDWh
- phosphatidylethanolamine (1-16:0, 2-18:1) → 0.718008 phosphatidylethanolamine backbone + 0.256429 C16:0 chain + 0.282467 C18:1 chain in the cytoplasm. phosphatidylethanolamine (1-16:0, 2-18:1) [endoplasmic reticulum membrane] SLIME rxn, no gene assigned. pseudo-reaction part of the SLIMEr formalism (PR #112); units in mg/gDWh
- phosphatidylethanolamine (1-16:1, 2-18:1) → 0.715992 phosphatidylethanolamine backbone + 0.254413 C16:1 chain + 0.282467 C18:1 chain in the cytoplasm. phosphatidylethanolamine (1-16:1, 2-18:1) [endoplasmic reticulum membrane] SLIME rxn, no gene assigned. pseudo-reaction part of the SLIMEr formalism (PR #112); units in mg/gDWh
- phosphatidylethanolamine (1-18:0, 2-18:1) → 0.746062 phosphatidylethanolamine backbone + 0.284483 C18:0 chain + 0.282467 C18:1 chain in the cytoplasm. phosphatidylethanolamine (1-18:0, 2-18:1) [endoplasmic reticulum membrane] SLIME rxn, no gene assigned. pseudo-reaction part of the SLIMEr formalism (PR #112); units in mg/gDWh
- phosphatidylethanolamine (1-18:1, 2-18:1) → 0.744046 phosphatidylethanolamine backbone + 0.564934 C18:1 chain in the cytoplasm. phosphatidylethanolamine (1-18:1, 2-18:1) [endoplasmic reticulum membrane] SLIME rxn, no gene assigned. pseudo-reaction part of the SLIMEr formalism (PR #112); units in mg/gDWh
- triglyceride (1-16:0, 2-16:1, 3-16:0) → 0.80532 triglyceride backbone + 0.512858 C16:0 chain + 0.254413 C16:1 chain in the cytoplasm. triglyceride (1-16:0, 2-16:1, 3-16:0) [endoplasmic reticulum membrane] SLIME rxn, no gene assigned. pseudo-reaction part of the SLIMEr formalism (PR #112); units in mg/gDWh
- triglyceride (1-16:0, 2-18:1, 3-16:0) → 0.833373 triglyceride backbone + 0.512858 C16:0 chain + 0.282467 C18:1 chain in the cytoplasm. triglyceride (1-16:0, 2-18:1, 3-16:0) [endoplasmic reticulum membrane] SLIME rxn, no gene assigned. pseudo-reaction part of the SLIMEr formalism (PR #112); units in mg/gDWh
- triglyceride (1-16:1, 2-16:1, 3-16:0) → 0.803304 triglyceride backbone + 0.256429 C16:0 chain + 0.508826 C16:1 chain in the cytoplasm. triglyceride (1-16:1, 2-16:1, 3-16:0) [endoplasmic reticulum membrane] SLIME rxn, no gene assigned. pseudo-reaction part of the SLIMEr formalism (PR #112); units in mg/gDWh
- triglyceride (1-16:1, 2-18:1, 3-16:0) → 0.831358 triglyceride backbone + 0.256429 C16:0 chain + 0.254413 C16:1 chain + 0.282467 C18:1 chain in the cytoplasm. triglyceride (1-16:1, 2-18:1, 3-16:0) [endoplasmic reticulum membrane] SLIME rxn, no gene assigned. pseudo-reaction part of the SLIMEr formalism (PR #112); units in mg/gDWh
- triglyceride (1-18:0, 2-16:1, 3-16:0) → 0.833373 triglyceride backbone + 0.256429 C16:0 chain + 0.254413 C16:1 chain + 0.284483 C18:0 chain in the cytoplasm. triglyceride (1-18:0, 2-16:1, 3-16:0) [endoplasmic reticulum membrane] SLIME rxn, no gene assigned. pseudo-reaction part of the SLIMEr formalism (PR #112); units in mg/gDWh
- triglyceride (1-18:0, 2-18:1, 3-16:0) → 0.861427 triglyceride backbone + 0.256429 C16:0 chain + 0.284483 C18:0 chain + 0.282467 C18:1 chain in the cytoplasm. triglyceride (1-18:0, 2-18:1, 3-16:0) [endoplasmic reticulum membrane] SLIME rxn, no gene assigned. pseudo-reaction part of the SLIMEr formalism (PR #112); units in mg/gDWh
- triglyceride (1-18:1, 2-16:1, 3-16:0) → 0.831358 triglyceride backbone + 0.256429 C16:0 chain + 0.254413 C16:1 chain + 0.282467 C18:1 chain in the cytoplasm. triglyceride (1-18:1, 2-16:1, 3-16:0) [endoplasmic reticulum membrane] SLIME rxn, no gene assigned. pseudo-reaction part of the SLIMEr formalism (PR #112); units in mg/gDWh
- triglyceride (1-18:1, 2-18:1, 3-16:0) → 0.859411 triglyceride backbone + 0.256429 C16:0 chain + 0.564934 C18:1 chain in the cytoplasm. triglyceride (1-18:1, 2-18:1, 3-16:0) [endoplasmic reticulum membrane] SLIME rxn, no gene assigned. pseudo-reaction part of the SLIMEr formalism (PR #112); units in mg/gDWh
- triglyceride (1-16:0, 2-16:1, 3-16:1) → 0.803304 triglyceride backbone + 0.256429 C16:0 chain + 0.508826 C16:1 chain in the cytoplasm. triglyceride (1-16:0, 2-16:1, 3-16:1) [endoplasmic reticulum membrane] SLIME rxn, no gene assigned. pseudo-reaction part of the SLIMEr formalism (PR #112); units in mg/gDWh
- triglyceride (1-16:0, 2-18:1, 3-16:1) → 0.831358 triglyceride backbone + 0.256429 C16:0 chain + 0.254413 C16:1 chain + 0.282467 C18:1 chain in the cytoplasm. triglyceride (1-16:0, 2-18:1, 3-16:1) [endoplasmic reticulum membrane] SLIME rxn, no gene assigned. pseudo-reaction part of the SLIMEr formalism (PR #112); units in mg/gDWh
- triglyceride (1-16:1, 2-16:1, 3-16:1) → 0.801288 triglyceride backbone + 0.763239 C16:1 chain in the cytoplasm. triglyceride (1-16:1, 2-16:1, 3-16:1) [endoplasmic reticulum membrane] SLIME rxn, no gene assigned. pseudo-reaction part of the SLIMEr formalism (PR #112); units in mg/gDWh
- triglyceride (1-16:1, 2-18:1, 3-16:1) → 0.829342 triglyceride backbone + 0.508826 C16:1 chain + 0.282467 C18:1 chain in the cytoplasm. triglyceride (1-16:1, 2-18:1, 3-16:1) [endoplasmic reticulum membrane] SLIME rxn, no gene assigned. pseudo-reaction part of the SLIMEr formalism (PR #112); units in mg/gDWh
- triglyceride (1-18:0, 2-16:1, 3-16:1) → 0.831358 triglyceride backbone + 0.508826 C16:1 chain + 0.284483 C18:0 chain in the cytoplasm. triglyceride (1-18:0, 2-16:1, 3-16:1) [endoplasmic reticulum membrane] SLIME rxn, no gene assigned. pseudo-reaction part of the SLIMEr formalism (PR #112); units in mg/gDWh
- triglyceride (1-18:0, 2-18:1, 3-16:1) → 0.859411 triglyceride backbone + 0.254413 C16:1 chain + 0.284483 C18:0 chain + 0.282467 C18:1 chain in the cytoplasm. triglyceride (1-18:0, 2-18:1, 3-16:1) [endoplasmic reticulum membrane] SLIME rxn, no gene assigned. pseudo-reaction part of the SLIMEr formalism (PR #112); units in mg/gDWh
- triglyceride (1-18:1, 2-16:1, 3-16:1) → 0.829342 triglyceride backbone + 0.508826 C16:1 chain + 0.282467 C18:1 chain in the cytoplasm. triglyceride (1-18:1, 2-16:1, 3-16:1) [endoplasmic reticulum membrane] SLIME rxn, no gene assigned. pseudo-reaction part of the SLIMEr formalism (PR #112); units in mg/gDWh
- triglyceride (1-18:1, 2-18:1, 3-16:1) → 0.857395 triglyceride backbone + 0.254413 C16:1 chain + 0.564934 C18:1 chain in the cytoplasm. triglyceride (1-18:1, 2-18:1, 3-16:1) [endoplasmic reticulum membrane] SLIME rxn, no gene assigned. pseudo-reaction part of the SLIMEr formalism (PR #112); units in mg/gDWh
- triglyceride (1-16:0, 2-16:1, 3-18:0) → 0.833373 triglyceride backbone + 0.256429 C16:0 chain + 0.254413 C16:1 chain + 0.284483 C18:0 chain in the cytoplasm. triglyceride (1-16:0, 2-16:1, 3-18:0) [endoplasmic reticulum membrane] SLIME rxn, no gene assigned. pseudo-reaction part of the SLIMEr formalism (PR #112); units in mg/gDWh
- triglyceride (1-16:0, 2-18:1, 3-18:0) → 0.861427 triglyceride backbone + 0.256429 C16:0 chain + 0.284483 C18:0 chain + 0.282467 C18:1 chain in the cytoplasm. triglyceride (1-16:0, 2-18:1, 3-18:0) [endoplasmic reticulum membrane] SLIME rxn, no gene assigned. pseudo-reaction part of the SLIMEr formalism (PR #112); units in mg/gDWh
- triglyceride (1-16:1, 2-16:1, 3-18:0) → 0.831358 triglyceride backbone + 0.508826 C16:1 chain + 0.284483 C18:0 chain in the cytoplasm. triglyceride (1-16:1, 2-16:1, 3-18:0) [endoplasmic reticulum membrane] SLIME rxn, no gene assigned. pseudo-reaction part of the SLIMEr formalism (PR #112); units in mg/gDWh
- triglyceride (1-16:1, 2-18:1, 3-18:0) → 0.859411 triglyceride backbone + 0.254413 C16:1 chain + 0.284483 C18:0 chain + 0.282467 C18:1 chain in the cytoplasm. triglyceride (1-16:1, 2-18:1, 3-18:0) [endoplasmic reticulum membrane] SLIME rxn, no gene assigned. pseudo-reaction part of the SLIMEr formalism (PR #112); units in mg/gDWh
- triglyceride (1-18:0, 2-16:1, 3-18:0) → 0.861427 triglyceride backbone + 0.254413 C16:1 chain + 0.568965 C18:0 chain in the cytoplasm. triglyceride (1-18:0, 2-16:1, 3-18:0) [endoplasmic reticulum membrane] SLIME rxn, no gene assigned. pseudo-reaction part of the SLIMEr formalism (PR #112); units in mg/gDWh
- triglyceride (1-18:0, 2-18:1, 3-18:0) → 0.889481 triglyceride backbone + 0.568965 C18:0 chain + 0.282467 C18:1 chain in the cytoplasm. triglyceride (1-18:0, 2-18:1, 3-18:0) [endoplasmic reticulum membrane] SLIME rxn, no gene assigned. pseudo-reaction part of the SLIMEr formalism (PR #112); units in mg/gDWh
- triglyceride (1-18:1, 2-16:1, 3-18:0) → 0.859411 triglyceride backbone + 0.254413 C16:1 chain + 0.284483 C18:0 chain + 0.282467 C18:1 chain in the cytoplasm. triglyceride (1-18:1, 2-16:1, 3-18:0) [endoplasmic reticulum membrane] SLIME rxn, no gene assigned. pseudo-reaction part of the SLIMEr formalism (PR #112); units in mg/gDWh

Subsystem: SLIME reaction